Pseudomonas fluorescens PfO-1 (ModelSEED/ProjectNotebooks): Terpenoid backbone biosynthesis
Organism: Pseudomonas fluorescens
12 reactions and 7 genes.
The model file names no subsystems; reactions are grouped by the subsystem or pathway that their identifiers have in BiGG, VMH, KEGG or MetaCyc, so a group may be only a fragment of its pathway.

- NADPH + H+ + 1-Hydroxy-2-methyl-2-butenyl 4-diphosphate -> H2O + NADP + DMAPP in the cytosol. dimethyallyl diphosphate:NADP+ oxidoreductase (EC 1.17.1.2), encoded by peg_4935.
- Isopentenyldiphosphate + DMAPP -> PPi + Geranyldiphosphate in the cytosol. Dimethylallyl-diphosphate:isopentenyl-diphosphate (EC 2.5.1.1), encoded by peg_5344.
- Isopentenyldiphosphate + Geranyldiphosphate -> PPi + Farnesyldiphosphate in the cytosol. Geranyl-diphosphate:isopentenyl-diphosphate geranyltrans-transferase (EC 2.5.1.10), encoded by peg_5344.
- Farnesyldiphosphate + Isopentenyldiphosphate -> PPi + Geranylgeranyl diphosphate in the cytosol. trans,trans-Farnesyl-diphosphate:isopentenyl-diphosphate (EC 2.5.1.29), encoded by peg_5344.
- NADPH + H+ + 1-Hydroxy-2-methyl-2-butenyl 4-diphosphate -> Isopentenyldiphosphate + H2O + NADP in the cytosol. isopentenyl-diphosphate:NAD(P)+ oxidoreductase (EC 1.17.1.2), encoded by peg_4935.
- trans,trans,cis-Geranylgeranyl diphosphate + 7 Isopentenyldiphosphate -> Bactoprenyl diphosphate + 7 PPi in the cytosol. di-trans,poly-cis-Decaprenyl-diphosphate:isopentenyl-diphosphate (EC 2.5.1.31), encoded by peg_1162.
- NADH + H+ + 1-Hydroxy-2-methyl-2-butenyl 4-diphosphate -> NAD + Isopentenyldiphosphate + H2O in the cytosol. 1-hydroxy-2-methyl-2-(E)-butenyl 4-diphosphate reductase (ipdp) (EC 1.17.1.2), encoded by peg_4935.
- 2-C-methyl-D-erythritol4-phosphate + NADP <-> NADPH + H+ + 1-deoxy-D-xylulose5-phosphate in the cytosol. 1-Deoxy-D-xylulose-5-phosphate isomeroreductase (EC 1.1.1.267), encoded by peg_1164.
- NADH + H+ + 1-Hydroxy-2-methyl-2-butenyl 4-diphosphate -> NAD + H2O + DMAPP in the cytosol. 1-hydroxy-2-methyl-2-(E)-butenyl 4-diphosphate reductase (dmpp) (EC 1.17.1.2), encoded by peg_4935.
- 2-C-methyl-D-erythritol4-phosphate + CTP <-> 4--cytidine5-diphospho-2-C-methyl-D-erythritol + PPi in the cytosol. CTP: 2-C-Methyl-D-erythritol 4-phosphate cytidylyltransferase (EC 2.7.7.60), encoded by peg_1180.
- 4--cytidine5-diphospho-2-C-methyl-D-erythritol + ATP <-> 2-phospho-4--cytidine5-diphospho-2-C-methyl-D-erythritol + ADP in the cytosol. ATP: 4-(Cytidine 5'-diphospho)-2-C-methyl-D-erythritol (EC 2.7.1.148), encoded by peg_4602.
- 2-phospho-4--cytidine5-diphospho-2-C-methyl-D-erythritol <-> CMP + 2-C-methyl-D-erythritol2-4-cyclodiphosphate in the cytosol. 2-Phospho-4-(cytidine 5'-diphospho)-2-C-methyl-D-erythritol (EC 4.6.1.12), encoded by peg_1184.

Genes: peg_4935, peg_5344, peg_1162, peg_1164, peg_4602, peg_1180, peg_1184